SRR9206106.asm1 (Gibbons-Lab/2021_microbiome_course_data): Transport, Outer Membrane
Organism: an organism or community that the file does not name
39 reactions and 10 genes.
The model file names no subsystems; reactions are grouped by the subsystem or pathway that their identifiers have in BiGG, VMH, KEGG or MetaCyc, so a group may be only a fragment of its pathway.

1. 1,4-alpha-D-glucan transport via diffusion (extracellular to periplasm) irreversible (14GLUCANtexi), EC 2.4.1.161
   1,4-alpha-D-glucan [extracellular space] → 1,4-alpha-D-glucan [periplasm]
   MetaNetX MNXR94694

2. 2 5 diketo D gluconate transport via diffusion  extracellular to periplasm (25DKGLCNtex)
   2,5-diketo-D-gluconate [extracellular space] ⇌ 2,5-diketo-D-gluconate [periplasm]

3. Ampicilin transport  extracellular (APCtex)
   Ampicillin [extracellular space] ⇌ Ampicillin [periplasm]

4. L Carnosine transport via diffusion  extracellular to periplasm (CARNtex)
   L-Carnosine [extracellular space] ⇌ L-Carnosine [periplasm]

5. Chloramphenicol transport via TolC system (CMtpp)
   Chloramphenicol [periplasm] + H+ [periplasm] → Chloramphenicol [extracellular space] + H+ [cytosol]
   Genes: k141_96_31 or (k141_103_33 and k141_79_70) or (k141_79_70 and k141_79_71 and k141_85_302)
   MetaNetX MNXR96809

6. Co transport via diffusion (extracellular to periplasm) (COt_1)
   Carbon monoxide [extracellular space] ⇌ Carbon monoxide [periplasm]
   Genes: none (spontaneous)
   MetaNetX MNXR96863

7. Doxorubicin transport via TolC system (DOXRBCNtpp)
   Doxorubicin [periplasm] + H+ [periplasm] → Doxorubicin [extracellular space] + H+ [cytosol]
   Genes: k141_103_33 and k141_79_70
   MetaNetX MNXR97761

8. Ferric-dicitrate transport via ton system (extracellular) (FE3DCITtonex)
   Fe(III)dicitrate [extracellular space] + H+ [periplasm] → Fe(III)dicitrate [periplasm] + H+ [cytosol]
   Genes: k141_97_50
   MetaNetX MNXR99509

9. Fe-enterobactin transport via ton system (extracellular) (FEENTERtonex)
   Fe-enterobactin [extracellular space] + H+ [periplasm] → Fe-enterobactin [periplasm] + H+ [cytosol]
   Genes: k141_107_148 or k141_85_7
   MetaNetX MNXR99549

10. Fusidic acid transport via TolC system (FUSAtpp)
   Fusidic acid [periplasm] + H+ [periplasm] → Fusidic acid [extracellular space] + H+ [cytosol]
   Genes: k141_103_33 and k141_79_70
   MetaNetX MNXR99718

11. S 3 Hydroxyacetylthio acid transport diffusion C40  extracellularperiplasm (HAT40tex)
   3 Hydroxy 4 acetylthiobutanoic acid [periplasm] ⇌ 3 Hydroxy 4 acetylthiobutanoic acid [extracellular space]

12. Cytosine transport in via diffusion (MCSNtex)
   5-Methylcytosine [extracellular space] ⇌ 5-Methylcytosine [periplasm]

13. 1-O-methyl-Beta-D-glucuronate via diffusion (extracellular) (METGLCURtex)
   1-O-methyl-Beta-D-glucuronate [extracellular space] ⇌ 1-O-methyl-Beta-D-glucuronate [periplasm]

14. M xylene  outer membrane porin transport (M_Xylt1)
   M-Xylene [extracellular space] ⇌ M-Xylene [periplasm]
   MetaNetX MNXR101794

15. Nitrogen exchange, diffusion (extra-organism to periplasm) (N2tex)
   Nitrogen [extracellular space] ⇌ Nitrogen [periplasm]
   MetaNetX MNXR101799

16. Pentanoate transport via diffusion (extracellular to periplasm) (PTAtex)
   Pentanoate [extracellular space] ⇌ Pentanoate [periplasm]
   MetaNetX MNXR103320

17. P xylene  outer membrane porin transport (P_Xylt1)
   P-methyltoluene [extracellular space] ⇌ P-methyltoluene [periplasm]
   MetaNetX MNXR103388

18. R 3 Hydroxy acid transport diffusion C120  extracellular to periplasm (RHA120tex)
   3 Hydroxydodecanoic acid [periplasm] ⇌ 3 Hydroxydodecanoic acid [extracellular space]

19. R 3 Hydroxy acid transport diffusion C121d6  extracellular to periplasm (RHA121d6tex)
   3 Hydroxydodecanoic 6 en acid [periplasm] ⇌ 3 Hydroxydodecanoic 6 en acid [extracellular space]

20. R 3 Hydroxy acid transport diffusion C121  extracellularperiplasm (RHA121tex)
   3 Hydroxydodecanoic 5 en acid [periplasm] ⇌ 3 Hydroxydodecanoic 5 en acid [extracellular space]

21. R 3 Hydroxy acid transport diffusion C142  extracellularperiplasm (RHA142tex)
   3 hydroxy 5Z 8Z tetradecedienic acid [periplasm] ⇌ 3 hydroxy 5Z 8Z tetradecedienic acid [extracellular space]

22. R 3 Hydroxy acid transport diffusion C160  extracellularperiplasm (RHA160tex)
   3 Hydroxyhexadecanoic acid [periplasm] ⇌ 3 Hydroxyhexadecanoic acid [extracellular space]

23. R 3 Hydroxy acid transport diffusion C50  extracellular to periplasm (RHA50tex)
   3 Hydroxypentanoic acid [periplasm] ⇌ 3 Hydroxypentanoic acid [extracellular space]

24. R 3 Hydroxy acid transport diffusion C70  extracellular to periplasm (RHA70tex)
   3 hydroxyheptanoic acid [periplasm] ⇌ 3 hydroxyheptanoic acid [extracellular space]

25. R 3 Hydroxy acid transport diffusion C80  extracellular to periplasm (RHA80tex)
   3 hydroxyoctanoic acid [periplasm] ⇌ 3 hydroxyoctanoic acid [extracellular space]

26. R 3 Hydroxy acid transport diffusion C90  extracellular to periplasm (RHA90tex)
   3 hydroxynonanoic acid [periplasm] ⇌ 3 hydroxynonanoic acid [extracellular space]

27. R 3 Hydroxyphenyl acid transport diffusion C40  extracellularperiplasm (RHAP40tex)
   3 Hydroxyphenylbutanoic acid [periplasm] ⇌ 3 Hydroxyphenylbutanoic acid [extracellular space]

28. R 3 Hydroxyphenyl acid transport diffusion C80  extracellularperiplasm (RHAP80tex)
   3 Hydroxy 8 phenyloctanoic acid [periplasm] ⇌ 3 Hydroxy 8 phenyloctanoic acid [extracellular space]

29. R 3 Hydroxyacetylthio acid transport diffusion C40  extracellularperiplasm (RHAT40tex)
   3 Hydroxy 4 acetylthiobutanoic acid [periplasm] ⇌ 3 Hydroxy 4 acetylthiobutanoic acid [extracellular space]

30. R 3 Hydroxyacetylthio acid transport diffusion C60  extracellularperiplasm (RHAT60tex)
   3 Hydroxy 6acetylthiohexanoic acid [periplasm] ⇌ 3 Hydroxy 6acetylthiohexanoic acid [extracellular space]

31. Salmochelin S4 Fe III transport via ton system extracellular (SALCHS4FEtonex)
   H+ [periplasm] + Salmochelin-S4-Fe-III [extracellular space] → H+ [cytosol] + Salmochelin-S4-Fe-III [periplasm]
   Genes: k141_107_148 or k141_10_148 or k141_85_7
   MetaNetX MNXR104258

32. Siroheme ton dependend transport system  extracellular to periplasm (SHEMEtonex)
   H+ [periplasm] + Siroheme [extracellular space] → H+ [cytosol] + Siroheme [periplasm]
   Genes: k141_109_9

33. Trinitrotoluene transport via diffusion  extracellular to periplasm  irreversible (TNTtex)
   2 4 6 Trinitrotoluene [extracellular space] → 2 4 6 Trinitrotoluene [periplasm]

34. Toluene  outer membrane porin transport (TOLtex)
   Toluene [extracellular space] ⇌ Toluene [periplasm]
   MetaNetX MNXR104917

35. Tetracycline transport via TolC system (TTRCYCtpp)
   H+ [periplasm] + Tetracycline [periplasm] → H+ [cytosol] + Tetracycline [extracellular space]
   Genes: k141_96_31 or (k141_103_33 and k141_79_70) or (k141_79_70 and k141_79_71 and k141_85_302)
   MetaNetX MNXR104977

36. Novobiocin transport via diffusion (extracellular to periplasm) (NOVBCNtex)
   Novobiocin [extracellular space] ⇌ Novobiocin [periplasm]
   Genes: none (spontaneous)
   Rhea 35175, 35176; MetaNetX MNXR102008

37. Novobiocin transport via TolC system (NOVBCNtpp)
   H+ [periplasm] + Novobiocin [periplasm] → H+ [cytosol] + Novobiocin [extracellular space]
   Genes: k141_103_33 and k141_79_70
   MetaNetX MNXR102009

38. Protoheme transport irreversible out via diffusion (periplasm to extracellular) (PHEMEtiex)
   Protoheme [periplasm] → Protoheme [extracellular space]
   MetaNetX MNXR102625

39. Heme ton dependend transport system  extracellular to periplasm (PHEMEtonex)
   H+ [periplasm] + Protoheme [extracellular space] → H+ [cytosol] + Protoheme [periplasm]
   Genes: k141_109_9